AGORA2 Bacillus cereus VD022: Drug metabolism
Organism: Bacillus cereus VD022
8 reactions and 9 genes.

1. 5-aminosalicylic acid acetylation
   5-Aminosalicylic Acid (Mesalamine) + Acetyl-CoA → N-Acetyl-5-Aminosalicylic Acid + Coenzyme A  (cytosol)
   Genes: 718223.3.1568_48.peg or 718223.3.2321_48.peg

2. Glycerone Phosphate Phosphohydrolase (Fostamatinib)
   O2 [extracellular space] + R788 (Fostamatinib) [extracellular space] → Carbon dioxide [extracellular space] + proton [cytosol] + hydrogenphosphate [cytosol] + R406 [extracellular space]
   Genes: 718223.3.2037.peg or 718223.3.596.peg

3. Chloramphenicol Microbiota nitroreduction
   Chloramphenicol + proton + Nicotinamide adenine dinucleotide phosphate - reduced ⇌ Water + Nicotinamide adenine dinucleotide phosphate + Nitrosochloramphenicol  (cytosol)
   Genes: 718223.3.1719.peg or 718223.3.1998.peg

4. Clonazepam Microbiota nitroreduction
   Clonazepam + 3 proton + 3 Nicotinamide adenine dinucleotide phosphate - reduced ⇌ 7-Aminoclonazepam + 2 Water + 3 Nicotinamide adenine dinucleotide phosphate  (cytosol)
   Genes: 718223.3.1719.peg or 718223.3.1998.peg

5. Cytidine Deaminase (Gemcitabine)
   Gemcitabine + Water + proton → 2,2-Difluorodeoxyuridine + Ammonium  (cytosol)
   Genes: 718223.3.3987.peg or 718223.3.643.peg

6. Cytosine Deaminase (5-Fluorocytosine)
   5-Fluorocytosine + Water + proton → 5-Fluorouracil + Ammonium  (cytosol)
   Genes: 718223.3.395.peg

7. 5-aminosalicylic acid acetylation
   Acetyl-CoA + Isoniazid ⇌ N-Acetylisoniazid + Coenzyme A  (cytosol)
   Genes: 718223.3.1568_48.peg or 718223.3.2321_48.peg

8. Nitrazepam Microbiota nitroreduction
   3 proton + 3 Nicotinamide adenine dinucleotide phosphate - reduced + Nitrazepam, Benzalin, Neozepam ⇌ 7-Amino Nitrozepam + 2 Water + 3 Nicotinamide adenine dinucleotide phosphate  (cytosol)
   Genes: 718223.3.1719.peg or 718223.3.1998.peg